One subsystem of AGORA2 Helicobacter pylori PeCan4, a genome-scale metabolic model of Helicobacter pylori PeCan4, version 2.01: 18 reactions and 2 genes.
Reactions are grouped by the subsystem they have in other AGORA2 strains.

- L-alanyl-L-aspartate + Water <=> L-alanine + L-aspartate in the cytoplasm. Hydrolysis of L-alanyl-L-aspartate (EC 3.4.11.23), encoded by HPPC_RS06185 or HPPC_RS02710.
- L-alanyl-L-glutamine + Water <=> L-alanine + L-glutamine in the cytoplasm. Hydrolysis of L-alanyl-L-glutamine (EC 3.4.11.23), encoded by HPPC_RS06185 or HPPC_RS02710.
- L-alanyl-L-glutamate + Water <=> L-alanine + L-glutamate in the cytoplasm. Hydrolysis of L-alanyl-L-glutamate (EC 3.4.11.23), encoded by HPPC_RS06185 or HPPC_RS02710.
- L-alanylglycine + Water <=> L-alanine + Glycine in the cytoplasm. Hydrolysis of L-alanylglycine (EC 3.4.11.23), encoded by HPPC_RS06185 or HPPC_RS02710.
- L-alanyl-L-histidine + Water <=> L-alanine + L-histidine in the cytoplasm. Hydrolysis of L-alanyl-L-histidine (EC 3.4.11.23), encoded by HPPC_RS06185 or HPPC_RS02710.
- L-alanyl-L-leucine + Water <=> L-alanine + L-leucine in the cytoplasm. Hydrolysis of L-alanyl-L-leucine (EC 3.4.11.23), encoded by HPPC_RS06185 or HPPC_RS02710.
- L-alanyl-L-threonine + Water <=> L-alanine + L-threonine in the cytoplasm. Hydrolysis of L-alanyl-L-threonine (EC 3.4.11.23), encoded by HPPC_RS06185 or HPPC_RS02710.
- Water + L-methionyl-L-alanine <=> L-alanine + L-methionine in the cytoplasm. Hydrolysis of L-methionyl-L-alanine (EC 3.4.11.23), encoded by HPPC_RS06185 or HPPC_RS02710.
- Glycyl-L-methionine + Water <=> Glycine + L-methionine in the cytoplasm. Hydrolysis of Glycyl-L-methionine (EC 3.4.11.23), encoded by HPPC_RS06185 or HPPC_RS02710.
- Glycyl-L-asparagine + Water <=> L-asparagine + Glycine in the cytoplasm. Hydrolysis of Glycyl-L-asparagine (EC 3.4.11.23), encoded by HPPC_RS06185 or HPPC_RS02710.
- Glycyl-L-aspartate + Water <=> L-aspartate + Glycine in the cytoplasm. Hydrolysis of Glycyl-L-aspartate (EC 3.4.11.23), encoded by HPPC_RS06185 or HPPC_RS02710.
- Glycyl-L-glutamine + Water <=> L-glutamine + Glycine in the cytoplasm. Hydrolysis of Glycyl-L-glutamine (EC 3.4.11.23), encoded by HPPC_RS06185 or HPPC_RS02710.
- Glycyl-L-glutamate + Water <=> L-glutamate + Glycine in the cytoplasm. Hydrolysis of Glycyl-L-glutamate (EC 3.4.11.23), encoded by HPPC_RS06185 or HPPC_RS02710.
- Glycylleucine + Water <=> Glycine + L-leucine in the cytoplasm. Hydrolysis of Glycylleucine (EC 3.4.11.2), encoded by HPPC_RS06185 or HPPC_RS02710.
- Glycylphenylalanine + Water <=> Glycine + L-phenylalanine in the cytoplasm. Hydrolysis of Glycylphenylalanine (EC 3.4.11.2), encoded by HPPC_RS06185 or HPPC_RS02710.
- Glycylproline + Water <=> Glycine + L-proline in the cytoplasm. Hydrolysis of Prolylglycine (EC 3.4.13.18), encoded by HPPC_RS06185 or HPPC_RS02710.
- Glycyl-L-tyrosine + Water <=> Glycine + L-tyrosine in the cytoplasm. Hydrolysis of Glycyl-L-tyrosine (EC 3.4.11.23), encoded by HPPC_RS06185 or HPPC_RS02710.
- Gly-Cys + Water => L-cysteine + Glycine in the cytoplasm. Gly-Cys aminopeptidase, encoded by HPPC_RS06185 or HPPC_RS02710.

Genes: HPPC_RS06185, HPPC_RS02710

Subsystem: Peptide metabolism